Pantothenate and CoA biosynthesis in Francisella tularensis subsp. novicida PA10-7858
Subsystem of 1386968.3 (emmamglass/PATHGENN), a genome-scale metabolic model of Francisella tularensis subsp. novicida PA10-7858. It holds 12 reactions and 11 genes.
The model file names no subsystems; reactions are grouped by the subsystem or pathway that their identifiers have in BiGG, VMH, KEGG or MetaCyc, so a group may be only a fragment of its pathway.
The model names genes by KEGG entries, such as ftn:FTN_1603. These are probably homologs, not this organism's own genes.

1. ATP:pantothenate 4'-phosphotransferase, EC 2.7.1.33, 2.7.1.34
   Pantetheine + ATP <-> Phosphopantetheine + ADP + H+  (cytosol)
   Genes: ftn:FTN_1603 or ftn:FTN_1355

2. Pantetheine-Phosphate Adenylyltransferase, EC 2.7.7.3
   Phosphopantetheine + ATP -> Dephospho-CoA + PPi  (cytosol)
   Genes: fcf:FNFX1_0759

3. Dephospho-Coa Kinase, EC 2.7.1.24
   ATP + Dephospho-CoA -> ADP + CoA + H+  (cytosol)
   Genes: ftd:AS84_1009

4. ATP:pantothenate 4'-phosphotransferase, EC 2.7.1.33
   PAN + ATP <-> ADP + H+ + 4-phosphopantothenate  (cytosol)
   Genes: ftn:FTN_1603 or ftn:FTN_1355

5. (R)-4'-Phosphopantothenate:L-Cysteine Ligase, EC 6.3.2.5
   4-phosphopantothenate + L-Cysteine + CTP -> PPi + CMP + 2 H+ + (R)-4'-Phosphopantothenoyl-L-cysteine  (cytosol)
   Genes: ftd:AS84_1388

6. N-[(R)-4'-Phosphopantothenoyl]-L-cysteine carboxy-lyase, EC 4.1.1.36
   (R)-4'-Phosphopantothenoyl-L-cysteine + H+ -> CO2 + Phosphopantetheine  (cytosol)
   Genes: ftd:AS84_1388

7. ATP:pantothenate 4'-phosphotransferase, EC 2.7.1.33
   N-Pantothenoylcysteine + ATP <-> ADP + H+ + (R)-4'-Phosphopantothenoyl-L-cysteine  (cytosol)
   Genes: ftn:FTN_1603 or ftn:FTN_1355

8. Acetolactate Synthase, EC 2.2.1.6
   2 Pyruvate + H+ -> ALCTT + CO2  (cytosol)
   Genes: ftu:FTT_0642 or ftn:FTN_1042

9. 2,3-Dihydroxy-3-Methylbutanoate:Nadp+ Oxidoreductase (Isomerizing), EC 1.1.1.86
   NADPH + H+ + ALCTT <-> NADP + 2,3-Dihydroxy-isovalerate  (cytosol)
   Genes: fcf:FNFX1_1081

10. 2,3-Dihydroxy-3-methylbutanoate hydro-lyase, EC 4.2.1.9
   2,3-Dihydroxy-isovalerate -> H2O + 3-Methyl-2-oxobutanoate  (cytosol)
   Genes: fcf:FNFX1_1085

11. 3-CH3-2-OXOBUTANOATE-OH-CH3-XFER-RXN, EC 2.1.2.11
   H2O + 3-Methyl-2-oxobutanoate + 5-10-Methylenetetrahydrofolate <-> 2-Dehydropantoate + Tetrahydrofolate  (cytosol)
   Genes: ftd:AS84_1161

12. CoA:apo-[acyl-carrier-protein] pantetheinephosphotransferase, EC 2.7.8.-, 2.7.8.7
   apo-ACP + CoA <-> Adenosine 3-5-bisphosphate + ACP  (cytosol)
   Genes: fcf:FNFX1_1743